# Microbial metabolism in diverse environments - Sulfitobacter sp. SK012 (part 1 of 2)
KEGG pathway sulz01120
Organism: Sulfitobacter sp. SK012 (Prokaryotes > Bacteria > Alphaproteobacteria > Sulfitobacter)
Derived from the reference map by orthology, which does not show that the pathway is active here.
Class: Pathway map

Ethylmalonyl pathway (module M00373, complete in this genome)
(1) Acetyl-CoA <=> Acetoacetyl-CoA. 2 Acetyl-CoA <=> CoA + Acetoacetyl-CoA (R00238, EC 2.3.1.9). Catalysed by acetyl-CoA C-acetyltransferase: C1J03_02045, C1J03_02375, C1J03_04330, C1J03_04800, C1J03_19695, C1J03_23250, C1J03_24320.
(2) Acetoacetyl-CoA <=> (R)-3-Hydroxybutanoyl-CoA. (R)-3-Hydroxybutanoyl-CoA + NADP+ <=> Acetoacetyl-CoA + NADPH + H+ (R01977, EC 1.1.1.36). Catalysed by acetoacetyl-CoA reductase: C1J03_04325.
(3) (R)-3-Hydroxybutanoyl-CoA <=> Crotonoyl-CoA. (R)-3-Hydroxybutanoyl-CoA <=> Crotonoyl-CoA + H2O (R03027, EC 4.2.1.55). Catalysed by 3-hydroxybutyryl-CoA dehydratase: C1J03_04490.
(4) Crotonoyl-CoA <=> (2S)-Ethylmalonyl-CoA. (2S)-Ethylmalonyl-CoA + NADP+ <=> Crotonoyl-CoA + CO2 + NADPH + H+ (R09291, EC 1.3.1.85). Catalysed by crotonyl-CoA carboxylase/reductase: ccrA (C1J03_18095).
(5) (2S)-Ethylmalonyl-CoA <=> (2R)-Ethylmalonyl-CoA (R09979, EC 5.1.99.1). Catalysed by methylmalonyl-CoA/ethylmalonyl-CoA epimerase: mce (C1J03_20450).
(6) (2R)-Ethylmalonyl-CoA <=> (2S)-Methylsuccinyl-CoA (R09292, EC 5.4.99.63). Catalysed by ethylmalonyl-CoA mutase: C1J03_18105.
(7) (2S)-Methylsuccinyl-CoA <=> 2-Methylfumaryl-CoA. (2S)-Methylsuccinyl-CoA + Electron-transferring flavoprotein <=> 2-Methylfumaryl-CoA + Reduced electron-transferring flavoprotein (R09293, EC 1.3.8.12). Catalysed by (2S)-methylsuccinyl-CoA dehydrogenase: C1J03_02875.
(8) 2-Methylfumaryl-CoA <=> L-erythro-3-Methylmalyl-CoA. L-erythro-3-Methylmalyl-CoA <=> 2-Methylfumaryl-CoA + H2O (R05076, EC 4.2.1.148). Catalysed by 2-methylfumaryl-CoA hydratase: C1J03_18205.
(9) L-erythro-3-Methylmalyl-CoA <=> Propanoyl-CoA + Glyoxylate. Propanoyl-CoA + Glyoxylate <=> L-erythro-3-Methylmalyl-CoA (R00934, EC 4.1.3.24). Catalysed by malyl-CoA/(S)-citramalyl-CoA lyase: C1J03_02230.
(10) Glyoxylate <=> L-Malyl-CoA. L-Malyl-CoA <=> Acetyl-CoA + Glyoxylate (R00473, EC 4.1.3.24). Catalysed by malyl-CoA/(S)-citramalyl-CoA lyase: C1J03_02230.
(11) L-Malyl-CoA <=> (S)-Malate. L-Malyl-CoA + H2O <=> (S)-Malate + CoA (R10612, EC 3.1.2.30). Catalysed by (3S)-malyl-CoA thioesterase: C1J03_18190.
(12) From the product of step 9: Propanoyl-CoA <=> (S)-Methylmalonyl-CoA. ATP + Propanoyl-CoA + HCO3- <=> ADP + Orthophosphate + (S)-Methylmalonyl-CoA (R01859, EC 6.4.1.3). Catalysed by propionyl-CoA carboxylase alpha subunit: C1J03_16535; propionyl-CoA carboxylase beta subunit: C1J03_16565.
(13) (S)-Methylmalonyl-CoA <=> (R)-Methylmalonyl-CoA. (R)-Methylmalonyl-CoA <=> (S)-Methylmalonyl-CoA (R02765, EC 5.1.99.1). Catalysed by methylmalonyl-CoA/ethylmalonyl-CoA epimerase: mce.
(14) (R)-Methylmalonyl-CoA <=> Succinyl-CoA (R00833, EC 5.4.99.2). Catalysed by methylmalonyl-CoA mutase: C1J03_16520.

Pentose phosphate pathway, non-oxidative phase, fructose-6P => ribose-5P (module M00007, complete in this genome)
(1) D-Fructose 6-phosphate + D-Glyceraldehyde 3-phosphate <=> D-Erythrose 4-phosphate + D-Xylulose 5-phosphate (R01067, EC 2.2.1.1). Catalysed by transketolase: tkt (C1J03_13815).
(2) D-Erythrose 4-phosphate + D-Fructose 6-phosphate <=> Sedoheptulose 7-phosphate + D-Glyceraldehyde 3-phosphate. Sedoheptulose 7-phosphate + D-Glyceraldehyde 3-phosphate <=> D-Erythrose 4-phosphate + D-Fructose 6-phosphate (R08575, EC 2.2.1.2). Catalysed by transaldolase: fsa (C1J03_06335).
(3) Sedoheptulose 7-phosphate + D-Glyceraldehyde 3-phosphate <=> D-Ribose 5-phosphate + D-Xylulose 5-phosphate (R01641, EC 2.2.1.1). Catalysed by transketolase: tkt.
(4) D-Xylulose 5-phosphate <=> D-Ribulose 5-phosphate. D-Ribulose 5-phosphate <=> D-Xylulose 5-phosphate (R01529, EC 5.1.3.1). Catalysed by ribulose-phosphate 3-epimerase: C1J03_19660.
(5) D-Ribulose 5-phosphate <=> D-Ribose 5-phosphate. D-Ribose 5-phosphate <=> D-Ribulose 5-phosphate (R01056, EC 5.3.1.6). Catalysed by ribose 5-phosphate isomerase A: C1J03_16085.

Entner-Doudoroff pathway, glucose-6P => glyceraldehyde-3P + pyruvate (module M00008, complete in this genome)
(1) beta-D-Glucose 6-phosphate <=> D-Glucono-1,5-lactone 6-phosphate. beta-D-Glucose 6-phosphate + NADP+ <=> D-Glucono-1,5-lactone 6-phosphate + NADPH + H+ (R02736, EC 1.1.1.363, 1.1.1.49). Catalysed by glucose-6-phosphate 1-dehydrogenase: zwf (C1J03_12400).
(2) D-Glucono-1,5-lactone 6-phosphate <=> 6-Phospho-D-gluconate. D-Glucono-1,5-lactone 6-phosphate + H2O <=> 6-Phospho-D-gluconate (R02035, EC 3.1.1.31). Catalysed by 6-phosphogluconolactonase: pgl (C1J03_12395), C1J03_19520.
(3) 6-Phospho-D-gluconate <=> 2-Dehydro-3-deoxy-6-phospho-D-gluconate. 6-Phospho-D-gluconate <=> 2-Dehydro-3-deoxy-6-phospho-D-gluconate + H2O (R02036, EC 4.2.1.12). Catalysed by phosphogluconate dehydratase: C1J03_18330.
(4) 2-Dehydro-3-deoxy-6-phospho-D-gluconate <=> D-Glyceraldehyde 3-phosphate + Pyruvate (R05605, EC 4.1.2.14). Catalysed by 2-dehydro-3-deoxyphosphogluconate aldolase / (4S)-4-hydroxy-2-oxoglutarate aldolase: C1J03_18325.

Dimethylsulfoniopropionate (DMSP) degradation, demethylation pathway, DMSP => methanethiol (module M00990, complete in this genome)
(1) S,S-Dimethyl-beta-propiothetin <=> 3-(Methylthio)propanoate. S,S-Dimethyl-beta-propiothetin + Tetrahydrofolate <=> 3-(Methylthio)propanoate + 5-Methyltetrahydrofolate (R10333, EC 2.1.1.269). Catalysed by dimethylsulfoniopropionate demethylase: dmdA (C1J03_10680).
(2) 3-(Methylthio)propanoate <=> 3-(Methylthio)propanoyl-CoA. ATP + 3-(Methylthio)propanoate + CoA <=> AMP + Diphosphate + 3-(Methylthio)propanoyl-CoA (R10820, EC 6.2.1.44). Catalysed by 3-(methylthio)propionyl---CoA ligase: C1J03_04770.
(3) 3-(Methylthio)propanoyl-CoA <=> 3-(Methylthio)acryloyl-CoA. 3-(Methylthio)propanoyl-CoA + Acceptor <=> 3-(Methylthio)acryloyl-CoA + Reduced acceptor (R11130, EC 1.3.99.41). Catalysed by 3-(methylsulfanyl)propanoyl-CoA dehydrogenase: C1J03_04190, C1J03_04815.
(4) 3-(Methylthio)acryloyl-CoA <=> Methanethiol + Acetaldehyde. 3-(Methylthio)acryloyl-CoA + 2 H2O <=> Acetaldehyde + Methanethiol + CoA + CO2 (R10936, EC 4.2.1.155). Catalysed by (methylthio)acryloyl-CoA hydratase: C1J03_19935.

Assimilatory nitrate reduction, nitrate => ammonia (module M00531, complete in this genome)
(1) Nitrate <=> Nitrite. Nitrite + Acceptor + H2O <=> Nitrate + Reduced acceptor (R00798, EC 1.7.99.-). Catalysed by assimilatory nitrate reductase catalytic subunit: C1J03_05525.
(2) Nitrite <=> Ammonia. Ammonia + 3 NAD+ + 2 H2O <=> Nitrite + 3 NADH + 3 H+ (R00787, EC 1.7.1.4). Catalysed by nitrite reductase [NAD(P)H] small subunit: nirD (C1J03_05520); nitrite reductase [NAD(P)H] large subunit: C1J03_05515. Alternatively: Ammonia + 3 NADP+ + 2 H2O <=> Nitrite + 3 NADPH + 3 H+ (R00789, EC 1.7.1.4). Catalysed by nitrite reductase [NAD(P)H] small subunit: nirD; nitrite reductase [NAD(P)H] large subunit: C1J03_05515.

Phosphate acetyltransferase-acetate kinase pathway, acetyl-CoA => acetate (module M00579, complete in this genome)
(1) Acetyl-CoA <=> Acetyl phosphate. Acetyl-CoA + Orthophosphate <=> CoA + Acetyl phosphate (R00230, EC 2.3.1.8). Catalysed by phosphate acetyltransferase: pta (C1J03_21160), C1J03_23965.
(2) Acetyl phosphate <=> Acetate. ATP + Acetate <=> ADP + Acetyl phosphate (R00315, EC 2.7.2.1). Catalysed by acetate kinase: C1J03_23970.

CAM (Crassulacean acid metabolism), light (module M00169, complete in this genome)
(1) (S)-Malate <=> Pyruvate + CO2. (S)-Malate + NADP+ <=> Pyruvate + CO2 + NADPH + H+ (R00216, EC 1.1.1.40). Catalysed by malate dehydrogenase (oxaloacetate-decarboxylating)(NADP+): C1J03_00455, C1J03_04730.
(2) Pyruvate <=> Phosphoenolpyruvate. ATP + Pyruvate + Orthophosphate <=> AMP + Phosphoenolpyruvate + Diphosphate (R00206, EC 2.7.9.1). Catalysed by pyruvate, orthophosphate dikinase: C1J03_15945.

3-Hydroxypropionate bi-cycle (module M00376, partly present)
(1) Acetyl-CoA <=> Malonyl-CoA. ATP + Acetyl-CoA + HCO3- <=> ADP + Orthophosphate + Malonyl-CoA (R00742, EC 6.4.1.2). Catalysed by acetyl-CoA carboxylase, biotin carboxylase subunit: accC (C1J03_14285); acetyl-CoA carboxylase carboxyl transferase subunit alpha: C1J03_02220; acetyl-CoA carboxylase carboxyl transferase subunit beta: C1J03_01655; acetyl-CoA carboxylase biotin carboxyl carrier protein: accB (C1J03_14280).
(2) Malonyl-CoA <=> 3-Oxopropanoate. Reaction R00740. No gene is listed for this step.
(3) 3-Oxopropanoate <=> 3-Hydroxypropanoate. Reaction R09289. No gene is listed for this step.
(4) 3-Hydroxypropanoate <=> 3-Hydroxypropionyl-CoA. Reaction R09286. No gene is listed for this step.
(5) 3-Hydroxypropionyl-CoA <=> Propenoyl-CoA. 3-Hydroxypropionyl-CoA <=> Propenoyl-CoA + H2O (R03045, EC 4.2.1.17). Catalysed by 3-hydroxyacyl-CoA dehydrogenase / enoyl-CoA hydratase / 3-hydroxybutyryl-CoA epimerase: C1J03_04790.
(6) Propenoyl-CoA <=> Propanoyl-CoA. Propanoyl-CoA + NADP+ <=> Propenoyl-CoA + NADPH + H+ (R00919, EC 1.3.1.-). Catalysed by acrylyl-CoA reductase (NADPH): C1J03_10685.
(7) Propanoyl-CoA <=> (S)-Methylmalonyl-CoA. Reaction R01859 (C1J03_16535, C1J03_16565), as in step 12 of module M00373.
(8) (S)-Methylmalonyl-CoA <=> (R)-Methylmalonyl-CoA. Reaction R02765 (mce), as in step 13 of module M00373.
(9) (R)-Methylmalonyl-CoA <=> Succinyl-CoA. Reaction R00833 (C1J03_16520), as in step 14 of module M00373.
(10) Succinyl-CoA <=> Succinate. Reaction R00406. No gene is listed for this step.
(11) Succinate <=> Fumarate. Quinone + Succinate <=> Hydroquinone + Fumarate (R02164, EC 1.3.5.1). Catalysed by succinate dehydrogenase flavoprotein subunit: C1J03_18150; succinate dehydrogenase iron-sulfur subunit: C1J03_18130; succinate dehydrogenase cytochrome b subunit: sdhC (C1J03_18160); succinate dehydrogenase membrane anchor subunit: sdhD (C1J03_18155).
(12) Fumarate <=> (S)-Malate. (S)-Malate <=> Fumarate + H2O (R01082, EC 4.2.1.2). Catalysed by fumarate hydratase, class II: fumC (C1J03_10630).
(13) (S)-Malate <=> L-Malyl-CoA. Reaction R00406. No gene is listed for this step.
(14) L-Malyl-CoA <=> Acetyl-CoA + Glyoxylate. Reaction R00473 (C1J03_02230), as in step 10 of module M00373.
(15) From the product of step 6: Propanoyl-CoA <=> L-erythro-3-Methylmalyl-CoA. Reaction R00934 (C1J03_02230), as in step 9 of module M00373.
(16) L-erythro-3-Methylmalyl-CoA <=> 2-Methylfumaryl-CoA. Reaction R05076 (C1J03_18205), as in step 8 of module M00373.
(17) 2-Methylfumaryl-CoA <=> 3-Methylfumaryl-CoA. Reaction R09283. No gene is listed for this step.
(18) 3-Methylfumaryl-CoA <=> (3S)-Citramalyl-CoA. Reaction R09282. No gene is listed for this step.
(19) (3S)-Citramalyl-CoA <=> Acetyl-CoA + Pyruvate (R00237, EC 4.1.3.25). Catalysed by malyl-CoA/(S)-citramalyl-CoA lyase: C1J03_02230.

Methylaspartate cycle (module M00740, partly present)
(1) Oxaloacetate + Acetyl-CoA <=> Citrate. Citrate + CoA <=> Acetyl-CoA + H2O + Oxaloacetate (R00351, EC 2.3.3.1). Catalysed by citrate synthase: gltA (C1J03_09045).
(2) Citrate <=> cis-Aconitate. Citrate <=> cis-Aconitate + H2O (R01325, EC 4.2.1.3). Catalysed by aconitate hydratase: acnA (C1J03_15245).
(3) cis-Aconitate <=> Isocitrate. Isocitrate <=> cis-Aconitate + H2O (R01900, EC 4.2.1.3). Catalysed by aconitate hydratase: acnA.
(4) Isocitrate <=> Oxalosuccinate. Isocitrate + NADP+ <=> Oxalosuccinate + NADPH + H+ (R01899, EC 1.1.1.42). Catalysed by isocitrate dehydrogenase: C1J03_11610, C1J03_17830.
(5) Oxalosuccinate <=> 2-Oxoglutarate. Oxalosuccinate <=> 2-Oxoglutarate + CO2 (R00268, EC 1.1.1.42). Catalysed by isocitrate dehydrogenase: C1J03_11610, C1J03_17830.
(6) 2-Oxoglutarate <=> L-Glutamate. L-Glutamate + NADP+ + H2O <=> 2-Oxoglutarate + Ammonia + NADPH + H+ (R00248, EC 1.4.1.13, 1.4.1.3). Catalysed by glutamate dehydrogenase (NAD(P)+): C1J03_07845; glutamate synthase (NADPH) large chain: C1J03_22200; glutamate synthase (NADPH) small chain: C1J03_22210.
(7) L-Glutamate <=> L-threo-3-Methylaspartate. Reaction R00262. No gene is listed for this step.
(8) L-threo-3-Methylaspartate <=> Mesaconate. Reaction R03696. No gene is listed for this step.
(9) Mesaconate <=> 2-Methylfumaryl-CoA. Reaction R10904. No gene is listed for this step.
(10) 2-Methylfumaryl-CoA <=> L-erythro-3-Methylmalyl-CoA. Reaction R05076 (C1J03_18205), as in step 8 of module M00373.
(11) L-erythro-3-Methylmalyl-CoA <=> Glyoxylate. Reaction R00934 (C1J03_02230), as in step 9 of module M00373.
(12) Glyoxylate + Acetyl-CoA <=> L-Malyl-CoA. Reaction R00473 (C1J03_02230), as in step 10 of module M00373.
(13) L-Malyl-CoA <=> (S)-Malate. Reaction R10612 (C1J03_18190), as in step 11 of module M00373.
(14) (S)-Malate <=> Oxaloacetate. (S)-Malate + NAD+ <=> Oxaloacetate + NADH + H+ (R00342, EC 1.1.1.37). Catalysed by malate dehydrogenase: mdh (C1J03_18175).

Reductive pentose phosphate cycle (Calvin cycle) (module M00165, partly present)
(1) CO2 + D-Ribulose 1,5-bisphosphate <=> 3-Phospho-D-glycerate. Reaction R00024. No gene is listed for this step.
(2) 3-Phospho-D-glycerate <=> 3-Phospho-D-glyceroyl phosphate. ATP + 3-Phospho-D-glycerate <=> ADP + 3-Phospho-D-glyceroyl phosphate (R01512, EC 2.7.2.3). Catalysed by phosphoglycerate kinase: pgk (C1J03_13960).
(3) 3-Phospho-D-glyceroyl phosphate <=> D-Glyceraldehyde 3-phosphate. D-Glyceraldehyde 3-phosphate + Orthophosphate + NAD+ <=> 3-Phospho-D-glyceroyl phosphate + NADH + H+ (R01061, EC 1.2.1.12). Catalysed by glyceraldehyde 3-phosphate dehydrogenase (phosphorylating): gap (C1J03_13825), gap (C1J03_13830), gap (C1J03_18335).
(4) D-Glyceraldehyde 3-phosphate <=> Glycerone phosphate (R01015, EC 5.3.1.1). Catalysed by triosephosphate isomerase (TIM): C1J03_13685.
(5) D-Glyceraldehyde 3-phosphate + Glycerone phosphate <=> D-Fructose 1,6-bisphosphate. D-Fructose 1,6-bisphosphate <=> Glycerone phosphate + D-Glyceraldehyde 3-phosphate (R01068, EC 4.1.2.13). Catalysed by fructose-bisphosphate aldolase, class I: C1J03_10615; fructose-bisphosphate aldolase, class II: C1J03_15600.
(6) D-Fructose 1,6-bisphosphate <=> D-Fructose 6-phosphate. D-Fructose 1,6-bisphosphate + H2O <=> D-Fructose 6-phosphate + Orthophosphate (R00762, EC 3.1.3.11). Catalysed by fructose-1,6-bisphosphatase I: C1J03_00875.
(7) D-Fructose 6-phosphate + D-Glyceraldehyde 3-phosphate <=> D-Erythrose 4-phosphate + D-Xylulose 5-phosphate. Reaction R01067 (tkt), as in step 1 of module M00007.
(8) D-Erythrose 4-phosphate + Glycerone phosphate <=> Sedoheptulose 1,7-bisphosphate. Sedoheptulose 1,7-bisphosphate <=> Glycerone phosphate + D-Erythrose 4-phosphate (R01829, EC 4.1.2.13). Catalysed by fructose-bisphosphate aldolase, class I: C1J03_10615; fructose-bisphosphate aldolase, class II: C1J03_15600.
(9) From the product of step 7: D-Erythrose 4-phosphate + D-Fructose 6-phosphate <=> Sedoheptulose 7-phosphate + D-Glyceraldehyde 3-phosphate. Reaction R08575 (fsa), as in step 2 of module M00007.
(10) From the product of step 8: Sedoheptulose 1,7-bisphosphate <=> Sedoheptulose 7-phosphate. Reaction R01845. No gene is listed for this step.
(11) Sedoheptulose 7-phosphate + D-Glyceraldehyde 3-phosphate <=> D-Ribose 5-phosphate + D-Xylulose 5-phosphate. Reaction R01641 (tkt), as in step 3 of module M00007.
(12) D-Ribose 5-phosphate <=> D-Ribulose 5-phosphate. Reaction R01056 (C1J03_16085), as in step 5 of module M00007.
(13) From the product of step 11: D-Xylulose 5-phosphate <=> D-Ribulose 5-phosphate. Reaction R01529 (C1J03_19660), as in step 4 of module M00007.
(14) D-Ribulose 5-phosphate <=> D-Ribulose 1,5-bisphosphate. Reaction R01523. No gene is listed for this step.

Pentose phosphate pathway (Pentose phosphate cycle) (module M00004, partly present)
(1) beta-D-Glucose 6-phosphate <=> D-Glucono-1,5-lactone 6-phosphate. Reaction R02736 (zwf), as in step 1 of module M00008. Alternatively: beta-D-Glucose 6-phosphate + NAD+ <=> D-Glucono-1,5-lactone 6-phosphate + NADH + H+ (R10907, EC 1.1.1.363). Catalysed by glucose-6-phosphate 1-dehydrogenase: zwf.
(2) D-Glucono-1,5-lactone 6-phosphate <=> 6-Phospho-D-gluconate. Reaction R02035 (pgl, C1J03_19520), as in step 2 of module M00008.
(3) 6-Phospho-D-gluconate <=> D-Ribulose 5-phosphate. Reaction R01528 or R10221. No gene is listed for this step.
(4) D-Ribulose 5-phosphate <=> D-Xylulose 5-phosphate. Reaction R01529 (C1J03_19660), as in step 4 of module M00007.
(5) From the product of step 3: D-Ribulose 5-phosphate <=> D-Ribose 5-phosphate. Reaction R01056 (C1J03_16085), as in step 5 of module M00007.
(6) D-Ribose 5-phosphate + D-Xylulose 5-phosphate <=> Sedoheptulose 7-phosphate + D-Glyceraldehyde 3-phosphate. Reaction R01641 (tkt), as in step 3 of module M00007.
(7) Sedoheptulose 7-phosphate + D-Glyceraldehyde 3-phosphate <=> D-Erythrose 4-phosphate + D-Fructose 6-phosphate. Reaction R08575 (fsa), as in step 2 of module M00007.
(8) D-Erythrose 4-phosphate + D-Xylulose 5-phosphate <=> D-Fructose 6-phosphate + D-Glyceraldehyde 3-phosphate. Reaction R01067 (tkt), as in step 1 of module M00007.
(9) D-Fructose 6-phosphate <=> alpha-D-Glucose 6-phosphate. alpha-D-Glucose 6-phosphate <=> D-Fructose 6-phosphate (R13199, EC 5.3.1.9). Catalysed by glucose-6-phosphate isomerase: C1J03_12390.
(10) alpha-D-Glucose 6-phosphate <=> beta-D-Glucose 6-phosphate (R02739, EC 5.3.1.9). Catalysed by glucose-6-phosphate isomerase: C1J03_12390.

Reductive citrate cycle (Arnon-Buchanan cycle) (module M00173, partly present)
(1) Acetyl-CoA <=> Pyruvate. Reaction R01196 or R10866. No gene is listed for this step.
(2) Pyruvate <=> Phosphoenolpyruvate. Reaction R00206 (C1J03_15945), as in step 2 of module M00169.
(3) Phosphoenolpyruvate <=> Oxaloacetate. Reaction R00345. No gene is listed for this step.
Alternative to steps 2-3: Pyruvate <=> Oxaloacetate. ATP + Pyruvate + HCO3- <=> ADP + Orthophosphate + Oxaloacetate (R00344, EC 6.4.1.1). Catalysed by pyruvate carboxylase: C1J03_08200.
(4) Oxaloacetate <=> (S)-Malate. Reaction R00342 (mdh), as in step 14 of module M00740.
(5) (S)-Malate <=> Fumarate. Reaction R01082 (fumC), as in step 12 of module M00376.
(6) Fumarate <=> Succinate. Reaction R02164 (C1J03_18150, C1J03_18130, sdhC, sdhD), as in step 11 of module M00376.
(7) Succinate <=> Succinyl-CoA. ATP + Succinate + CoA <=> ADP + Orthophosphate + Succinyl-CoA (R00405, EC 6.2.1.5). Catalysed by succinyl-CoA synthetase alpha subunit: C1J03_18230; succinyl-CoA synthetase beta subunit: C1J03_18215.
(8) Succinyl-CoA <=> 2-Oxoglutarate. Reaction R01197. No gene is listed for this step.
(9) 2-Oxoglutarate <=> Isocitrate. Isocitrate + NADP+ <=> 2-Oxoglutarate + CO2 + NADPH + H+ (R00267, EC 1.1.1.42). Catalysed by isocitrate dehydrogenase: C1J03_11610, C1J03_17830.
(10) Isocitrate <=> cis-Aconitate. Reaction R01900 (acnA), as in step 3 of module M00740.
(11) cis-Aconitate <=> Citrate. Reaction R01325 (acnA), as in step 2 of module M00740.
(12) Citrate <=> (3S)-Citryl-CoA. Reaction R01322. No gene is listed for this step.
(13) (3S)-Citryl-CoA <=> Oxaloacetate + Acetyl-CoA. Reaction R00354. No gene is listed for this step.

Phenylacetate degradation, phenylaxetate => acetyl-CoA/succinyl-CoA (module M00878, partly present)
(1) Phenylacetic acid <=> Phenylacetyl-CoA. ATP + Phenylacetic acid + CoA <=> AMP + Diphosphate + Phenylacetyl-CoA (R02539, EC 6.2.1.30). Catalysed by phenylacetate-CoA ligase: paaF (C1J03_01710).
(2) Phenylacetyl-CoA <=> 2-(1,2-Epoxy-1,2-dihydrophenyl)acetyl-CoA. Phenylacetyl-CoA + Oxygen + NADPH + H+ <=> 2-(1,2-Epoxy-1,2-dihydrophenyl)acetyl-CoA + H2O + NADP+ (R09838, EC 1.14.13.149). Catalysed by ring-1,2-phenylacetyl-CoA epoxidase subunit PaaA: C1J03_13605; ring-1,2-phenylacetyl-CoA epoxidase subunit PaaB: C1J03_13610; ring-1,2-phenylacetyl-CoA epoxidase subunit PaaC: paaI (C1J03_13615); ring-1,2-phenylacetyl-CoA epoxidase subunit PaaD: paaJ (C1J03_13620); ring-1,2-phenylacetyl-CoA epoxidase subunit PaaE: paaK (C1J03_13625).
(3) 2-(1,2-Epoxy-1,2-dihydrophenyl)acetyl-CoA <=> 2-Oxepin-2(3H)-ylideneacetyl-CoA (R09837, EC 5.3.3.18). Catalysed by 2-(1,2-epoxy-1,2-dihydrophenyl)acetyl-CoA isomerase: C1J03_09030, C1J03_19675.
(4) 2-Oxepin-2(3H)-ylideneacetyl-CoA <=> 3-Oxo-5,6-dehydrosuberyl-CoA semialdehyde. 2-Oxepin-2(3H)-ylideneacetyl-CoA + H2O <=> 3-Oxo-5,6-dehydrosuberyl-CoA semialdehyde (R09836, EC 3.3.2.12). Catalysed by oxepin-CoA hydrolase / 3-oxo-5,6-dehydrosuberyl-CoA semialdehyde dehydrogenase: C1J03_13630.
(5) 3-Oxo-5,6-dehydrosuberyl-CoA semialdehyde <=> 3-Oxo-5,6-dehydrosuberyl-CoA. 3-Oxo-5,6-dehydrosuberyl-CoA semialdehyde + NADP+ + H2O <=> 3-Oxo-5,6-dehydrosuberyl-CoA + NADPH + H+ (R09820, EC 1.2.1.91). Catalysed by oxepin-CoA hydrolase / 3-oxo-5,6-dehydrosuberyl-CoA semialdehyde dehydrogenase: C1J03_13630.
(6) 3-Oxo-5,6-dehydrosuberyl-CoA <=> 5-Carboxy-2-pentenoyl-CoA. 3-Oxo-5,6-dehydrosuberyl-CoA + CoA <=> 5-Carboxy-2-pentenoyl-CoA + Acetyl-CoA (R09839, EC 2.3.1.223). Catalysed by 2-(1,2-epoxy-1,2-dihydrophenyl)acetyl-CoA isomerase: C1J03_09030, C1J03_19675.
(7) 5-Carboxy-2-pentenoyl-CoA <=> (3S)-3-Hydroxyadipyl-CoA. 5-Carboxy-2-pentenoyl-CoA + H2O <=> (3S)-3-Hydroxyadipyl-CoA (R06942, EC 4.2.1.17). Catalysed by 3-hydroxyacyl-CoA dehydrogenase / enoyl-CoA hydratase / 3-hydroxybutyryl-CoA epimerase: C1J03_04790.
(8) (3S)-3-Hydroxyadipyl-CoA <=> 3-Oxoadipyl-CoA. (3S)-3-Hydroxyadipyl-CoA + NAD+ <=> 3-Oxoadipyl-CoA + NADH + H+ (R06941, EC 1.1.1.157, 1.1.1.35). Catalysed by 3-hydroxybutyryl-CoA dehydrogenase: C1J03_02940, C1J03_12270; 3-hydroxyacyl-CoA dehydrogenase / enoyl-CoA hydratase / 3-hydroxybutyryl-CoA epimerase: C1J03_04790.
(9) 3-Oxoadipyl-CoA <=> Succinyl-CoA. Succinyl-CoA + Acetyl-CoA <=> CoA + 3-Oxoadipyl-CoA (R00829, EC 2.3.1.174). Catalysed by 3-oxoadipyl-CoA thiolase: pcaF (C1J03_13600).

Formaldehyde assimilation, serine pathway (module M00346, partly present)
(1) Glycine <=> L-Serine. 5,10-Methylenetetrahydrofolate + Glycine + H2O <=> Tetrahydrofolate + L-Serine (R00945, EC 2.1.2.1). Catalysed by glycine hydroxymethyltransferase: glyA (C1J03_04700).
(2) L-Serine <=> Hydroxypyruvate. L-Serine + Glyoxylate <=> Hydroxypyruvate + Glycine (R00588, EC 2.6.1.45). Catalysed by alanine-glyoxylate transaminase / serine-glyoxylate transaminase / serine-pyruvate transaminase: C1J03_07345.
(3) Hydroxypyruvate <=> D-Glycerate. D-Glycerate + NAD+ <=> Hydroxypyruvate + NADH + H+ (R01388, EC 1.1.1.26, 1.1.1.81). Catalysed by glyoxylate reductase: C1J03_18550; glyoxylate/hydroxypyruvate reductase: C1J03_20325, C1J03_24260.
(4) D-Glycerate <=> 2-Phospho-D-glycerate. D-Glycerate + ATP <=> 2-Phospho-D-glycerate + ADP (R08572, EC 2.7.1.165). Catalysed by glycerate 2-kinase: C1J03_02165.
(5) 2-Phospho-D-glycerate <=> Phosphoenolpyruvate. 2-Phospho-D-glycerate <=> Phosphoenolpyruvate + H2O (R00658, EC 4.2.1.11). Catalysed by enolase 1/2/3: C1J03_09450.
(6) Phosphoenolpyruvate <=> Oxaloacetate. Reaction R00345. No gene is listed for this step.
(7) Oxaloacetate <=> (S)-Malate. Reaction R00342 (mdh), as in step 14 of module M00740.
(8) (S)-Malate <=> L-Malyl-CoA. Reaction R01256. No gene is listed for this step.
(9) L-Malyl-CoA <=> Glyoxylate. Reaction R00473 (C1J03_02230), as in step 10 of module M00373.
(10) Glyoxylate <=> Glycine. Reaction R00588 (C1J03_07345), as in step 2 of module M00346.

Lysine degradation, bacteria, L-lysine => glutarate => succinate/acetyl-CoA (module M00957, partly present)
(1) L-Lysine <=> 5-Aminopentanamide. Reaction R00449. No gene is listed for this step.
(2) 5-Aminopentanamide <=> 5-Aminopentanoate. Reaction R02273. No gene is listed for this step.
(3) 5-Aminopentanoate <=> 5-Oxopentanoate. 5-Aminopentanoate + 2-Oxoglutarate <=> 5-Oxopentanoate + L-Glutamate (R02274, EC 2.6.1.48). Catalysed by 4-aminobutyrate aminotransferase / (S)-3-amino-2-methylpropionate transaminase / 5-aminovalerate transaminase: gabT (C1J03_19330), gabT (C1J03_21495).
(4) 5-Oxopentanoate <=> Glutarate. 5-Oxopentanoate + NAD+ + H2O <=> Glutarate + NADH + H+ (R02401, EC 1.2.1.20). Catalysed by succinate-semialdehyde dehydrogenase / glutarate-semialdehyde dehydrogenase: C1J03_01240, C1J03_07170, gabD (C1J03_21630), C1J03_24790.
(5) Glutarate + 2-Oxoglutarate <=> (S)-2-Hydroxyglutarate + Succinate. Reaction R12216. No gene is listed for this step.
(6) (S)-2-Hydroxyglutarate <=> 2-Oxoglutarate. Reaction R12217. No gene is listed for this step.
(7) From the product of step 4: Glutarate <=> Glutaryl-CoA. Glutarate + Succinyl-CoA <=> Glutaryl-CoA + Succinate (R13035, EC 2.8.3.-). Catalysed by glutaryl-CoA transferase: C1J03_01825.
(8) Glutaryl-CoA <=> Crotonoyl-CoA. Glutaryl-CoA + Electron-transferring flavoprotein <=> Crotonoyl-CoA + Reduced electron-transferring flavoprotein + CO2 (R02488, EC 1.3.8.6). Catalysed by glutaryl-CoA dehydrogenase: C1J03_04890.
(9) Crotonoyl-CoA <=> (S)-3-Hydroxybutanoyl-CoA. (S)-3-Hydroxybutanoyl-CoA <=> Crotonoyl-CoA + H2O (R03026, EC 4.2.1.17). Catalysed by 3-hydroxyacyl-CoA dehydrogenase / enoyl-CoA hydratase / 3-hydroxybutyryl-CoA epimerase: C1J03_04790.
(10) (S)-3-Hydroxybutanoyl-CoA <=> Acetoacetyl-CoA. (S)-3-Hydroxybutanoyl-CoA + NAD+ <=> Acetoacetyl-CoA + NADH + H+ (R01975, EC 1.1.1.35). Catalysed by 3-hydroxyacyl-CoA dehydrogenase / enoyl-CoA hydratase / 3-hydroxybutyryl-CoA epimerase: C1J03_04790; 3-hydroxyacyl-CoA dehydrogenase: C1J03_19700.
(11) Acetoacetyl-CoA <=> Acetyl-CoA. Reaction R00238 (C1J03_02045, C1J03_02375, C1J03_04330, C1J03_04800, C1J03_19695, C1J03_23250, C1J03_24320), as in step 1 of module M00373.

Galacturonate degradation, bacteria, galacturonate => pyruvate + glyceraldehyde-3P (module M00631, partly present)
(1) D-Galacturonate <=> D-Tagaturonate (R01983, EC 5.3.1.12). Catalysed by glucuronate isomerase: C1J03_20635.
(2) D-Tagaturonate <=> D-Altronate. D-Altronate + NAD+ <=> D-Tagaturonate + NADH + H+ (R02555, EC 1.1.1.58). Catalysed by tagaturonate reductase: C1J03_17400.
(3) D-Altronate <=> 2-Dehydro-3-deoxy-D-gluconate. D-Altronate <=> 2-Dehydro-3-deoxy-D-gluconate + H2O (R01540, EC 4.2.1.7). Catalysed by altronate dehydratase large subunit: C1J03_22520.
(4) 2-Dehydro-3-deoxy-D-gluconate <=> 2-Dehydro-3-deoxy-6-phospho-D-gluconate. ATP + 2-Dehydro-3-deoxy-D-gluconate <=> ADP + 2-Dehydro-3-deoxy-6-phospho-D-gluconate (R01541, EC 2.7.1.45). Catalysed by 2-dehydro-3-deoxygluconokinase: C1J03_17390, C1J03_20585, C1J03_22790.
(5) 2-Dehydro-3-deoxy-6-phospho-D-gluconate <=> Pyruvate + D-Glyceraldehyde 3-phosphate. Reaction R05605 (C1J03_18325), as in step 4 of module M00008.

Ectoine degradation, ectoine => aspartate (module M00919, partly present)
(1) Ectoine <=> N(alpha)-Acetyl-L-2,4-diaminobutyrate. Ectoine + H2O <=> N(alpha)-Acetyl-L-2,4-diaminobutyrate (R09800, EC 3.5.4.44). Catalysed by ectoine hydrolase: C1J03_19360.
(2) N(alpha)-Acetyl-L-2,4-diaminobutyrate <=> L-2,4-Diaminobutanoate. Reaction R09801. No gene is listed for this step.
(3) L-2,4-Diaminobutanoate <=> L-Aspartate 4-semialdehyde. L-Glutamate + L-Aspartate 4-semialdehyde <=> 2-Oxoglutarate + L-2,4-Diaminobutanoate (R06977, EC 2.6.1.76). Catalysed by L-2,4-diaminobutyrate transaminase: C1J03_19365.
(4) L-Aspartate 4-semialdehyde <=> L-Aspartate. Reaction R09805. No gene is listed for this step.

Further reactions
2-Hydroxymuconate <=> gamma-Oxalocrotonate (R03966, EC 5.3.2.6). Catalysed by 4-oxalocrotonate tautomerase: C1J03_17360.
2-Hydroxy-5-methyl-cis,cis-muconate <=> 2-Oxo-5-methyl-cis-muconate (R05389, EC 5.3.2.6). Catalysed by 4-oxalocrotonate tautomerase: C1J03_17360.
L-2-Aminoadipate 6-semialdehyde <=> L-2-Aminoadipate (R13037). Catalysed by L-aminoadipate-semialdehyde dehydrogenase: C1J03_13065.
trans-Cinnamate <=> cis-3-(3-Carboxyethenyl)-3,5-cyclohexadiene-1,2-diol. trans-Cinnamate + Oxygen + NADH + H+ <=> cis-3-(3-Carboxyethenyl)-3,5-cyclohexadiene-1,2-diol + NAD+ (R06783, EC 1.14.12.19). Catalysed by 3-phenylpropionate/trans-cinnamate dioxygenase ferredoxin reductase component: C1J03_21295.
trans-3-Hydroxycinnamate <=> trans-2,3-Dihydroxycinnamate. trans-3-Hydroxycinnamate + Oxygen + NADH + H+ <=> trans-2,3-Dihydroxycinnamate + H2O + NAD+ (R06787, EC 1.14.13.127). Catalysed by 3-(3-hydroxy-phenyl)propionate hydroxylase: C1J03_01040, C1J03_17445.
Acetate <=> Acetyl-CoA. ATP + Acetate + CoA <=> AMP + Diphosphate + Acetyl-CoA (R00235, EC 6.2.1.1). Catalysed by acetyl-CoA synthetase: C1J03_08570, acs (C1J03_15715), C1J03_23985.
Formate + Tetrahydrofolate <=> 10-Formyltetrahydrofolate. Tetrahydrofolate + Formate + ATP <=> ADP + Orthophosphate + 10-Formyltetrahydrofolate (R00943, EC 6.3.4.3). Catalysed by formate--tetrahydrofolate ligase: C1J03_06445.
10-Formyltetrahydrofolate <=> 5,10-Methenyltetrahydrofolate. 5,10-Methenyltetrahydrofolate + H2O <=> 10-Formyltetrahydrofolate + H+ (R01655, EC 3.5.4.9). Catalysed by methylenetetrahydrofolate dehydrogenase (NADP+) / methenyltetrahydrofolate cyclohydrolase: C1J03_06455.
5,10-Methenyltetrahydrofolate <=> 5,10-Methylenetetrahydrofolate. 5,10-Methylenetetrahydrofolate + NADP+ <=> 5,10-Methenyltetrahydrofolate + NADPH (R01220, EC 1.5.1.5). Catalysed by methylenetetrahydrofolate dehydrogenase (NADP+) / methenyltetrahydrofolate cyclohydrolase: C1J03_06455.
5,10-Methylenetetrahydrofolate <=> 5-Methyltetrahydrofolate. 5-Methyltetrahydrofolate + NAD+ <=> 5,10-Methylenetetrahydrofolate + NADH + H+ (R07168, EC 1.5.1.54). Catalysed by methylenetetrahydrofolate reductase (NADH): metF (C1J03_07390), C1J03_12185, metF (C1J03_13485).
Maleic acid <=> Fumarate (R01087, EC 5.2.1.1). Catalysed by maleate isomerase: C1J03_17630.
(2R)-3-Sulfolactate <=> 3-Sulfopyruvate. (2R)-3-Sulfolactate + NAD+ <=> 3-Sulfopyruvate + NADH + H+ (R07136, EC 1.1.1.37). Catalysed by malate dehydrogenase: mdh.
3-Sulfopyruvate <=> Sulfoacetaldehyde. 3-Sulfopyruvate <=> Sulfoacetaldehyde + CO2 (R05774, EC 4.1.1.79). Catalysed by sulfopyruvate decarboxylase subunit alpha: C1J03_11935; sulfopyruvate decarboxylase subunit beta: comE (C1J03_11940).
D-Galactonate <=> 2-Dehydro-3-deoxy-D-galactonate. D-Galactonate <=> 2-Dehydro-3-deoxy-D-galactonate + H2O (R03033, EC 4.2.1.6). Catalysed by galactonate dehydratase: C1J03_04975.
L-Aspartate <=> 4-Phospho-L-aspartate. ATP + L-Aspartate <=> ADP + 4-Phospho-L-aspartate (R00480, EC 2.7.2.4). Catalysed by aspartate kinase: C1J03_06700.
4-Phospho-L-aspartate <=> L-Aspartate 4-semialdehyde. L-Aspartate 4-semialdehyde + Orthophosphate + NADP+ <=> 4-Phospho-L-aspartate + NADPH + H+ (R02291, EC 1.2.1.11). Catalysed by aspartate-semialdehyde dehydrogenase: C1J03_01760.
2-Hydroxy-5-carboxymethylmuconate semialdehyde <=> 5-Carboxymethyl-2-hydroxymuconate. 2-Hydroxy-5-carboxymethylmuconate semialdehyde + NAD+ + H2O <=> 5-Carboxymethyl-2-hydroxymuconate + NADH + H+ (R04418, EC 1.2.1.60). Catalysed by 5-carboxymethyl-2-hydroxymuconic-semialdehyde dehydrogenase: hpaE (C1J03_11480).
5-Carboxymethyl-2-hydroxymuconate <=> 5-Carboxy-2-oxohept-3-enedioate (R04379, EC 5.3.3.10). Catalysed by 5-carboxymethyl-2-hydroxymuconate isomerase: C1J03_11485.
Trimethylamine <=> 2-(Methylthio)ethanesulfonate. Trimethylamine + Coenzyme M <=> 2-(Methylthio)ethanesulfonate + Dimethylamine (R09124, EC 2.1.1.250). Catalysed by trimethylamine---corrinoid protein Co-methyltransferase: C1J03_02175, C1J03_07680, C1J03_09240, C1J03_12695, C1J03_17645.
3-Oxopropanoate <=> Acetyl-CoA. 3-Oxopropanoate + CoA + NAD+ <=> Acetyl-CoA + CO2 + NADH + H+ (R00705, EC 1.2.1.18, 1.2.1.27). Catalysed by malonate-semialdehyde dehydrogenase (acetylating) / methylmalonate-semialdehyde dehydrogenase: mmsA (C1J03_13850).
3-Oxopropanoate <=> Acetyl-CoA. 3-Oxopropanoate + CoA + NADP+ <=> Acetyl-CoA + CO2 + NADPH + H+ (R00706, EC 1.2.1.18). Catalysed by malonate-semialdehyde dehydrogenase (acetylating) / methylmalonate-semialdehyde dehydrogenase: mmsA.
Oxaloacetate <=> Phosphoenolpyruvate. ATP + Oxaloacetate <=> ADP + Phosphoenolpyruvate + CO2 (R00341, EC 4.1.1.49). Catalysed by phosphoenolpyruvate carboxykinase (ATP): C1J03_02900.
Sulfate <=> Adenylyl sulfate. ATP + Sulfate <=> Diphosphate + Adenylyl sulfate (R00529, EC 2.7.7.4). Catalysed by sulfate adenylyltransferase: C1J03_04575.
3'-Phosphoadenylyl sulfate <=> Sulfite. Thioredoxin + 3'-Phosphoadenylyl sulfate <=> Thioredoxin disulfide + Sulfite + Adenosine 3',5'-bisphosphate (R02021, EC 1.8.4.8). Catalysed by phosphoadenosine phosphosulfate reductase: C1J03_13740.
Sulfite <=> Hydrogen sulfide. Hydrogen sulfide + 3 NADP+ + 3 H2O <=> Sulfite + 3 NADPH + 3 H+ (R00858, EC 1.8.1.2). Catalysed by sulfite reductase (NADPH) hemoprotein beta-component: C1J03_13735.
2-Oxo-2,3-dihydrofuran-5-acetate <=> 3-Oxoadipate. 2-Oxo-2,3-dihydrofuran-5-acetate + H2O <=> 3-Oxoadipate (R02991, EC 3.1.1.24). Catalysed by 3-oxoadipate enol-lactonase: pcaD (C1J03_04990), C1J03_17820.
Nitrite <=> Nitric oxide. Nitric oxide + H2O + Ferricytochrome c <=> Nitrite + Ferrocytochrome c + H+ (R00783, EC 1.7.2.1). Catalysed by nitrite reductase (NO-forming): nirK (C1J03_05715), nirK (C1J03_20555).
Nitrite <=> Nitric oxide. Nitric oxide + H2O + Oxidized azurin <=> Nitrite + Reduced azurin + H+ (R00785, EC 1.7.2.1). Catalysed by nitrite reductase (NO-forming): nirK.
Thiosulfate <=> Sulfate. Thiosulfate + 5 H2O + 8 Ferricytochrome c <=> 2 Sulfate + 8 Ferrocytochrome c + 10 H+ (R10151). Catalysed by L-cysteine S-thiosulfotransferase: soxA (C1J03_15090); L-cysteine S-thiosulfotransferase: soxX (C1J03_15105); S-sulfosulfanyl-L-cysteine sulfohydrolase: soxB (C1J03_15085); sulfane dehydrogenase subunit SoxC: soxC (C1J03_15075); sulfur-oxidizing protein SoxY: soxY (C1J03_15100); sulfur-oxidizing protein SoxZ: soxZ (C1J03_15095); S-disulfanyl-L-cysteine oxidoreductase SoxD: C1J03_15070.
Hydrogen sulfide <=> Sulfur. Hydrogen sulfide + 2 Ferricytochrome c <=> Sulfur + 2 Ferrocytochrome c + 2 H+ (R09499, EC 1.8.2.3). Catalysed by sulfide dehydrogenase [flavocytochrome c] flavoprotein chain: C1J03_15060.
(Z)-But-2-ene-1,2,3-tricarboxylate <=> (2S,3R)-3-Hydroxybutane-1,2,3-tricarboxylate. (2S,3R)-3-Hydroxybutane-1,2,3-tricarboxylate <=> (Z)-But-2-ene-1,2,3-tricarboxylate + H2O (R04425, EC 4.2.1.99). Catalysed by aconitate hydratase A / 2-methylisocitrate dehydratase: acnA.
Acetaldehyde <=> Acetate. Acetaldehyde + NAD+ + H2O <=> Acetate + NADH + H+ (R00710, EC 1.2.1.3). Catalysed by aldehyde dehydrogenase (NAD+): C1J03_02090, C1J03_21010, C1J03_21545, C1J03_24855.
Glycolate <=> Glyoxylate. Glycolate + NADP+ <=> Glyoxylate + NADPH + H+ (R00465, EC 1.1.1.79). Catalysed by glyoxylate/hydroxypyruvate reductase: C1J03_20325, C1J03_24260.
Glycolate <=> Glyoxylate. Glycolate + Oxygen <=> Glyoxylate + Hydrogen peroxide (R00475, EC 1.1.3.15). Catalysed by glycolate dehydrogenase FAD-linked subunit: C1J03_21675; glycolate dehydrogenase FAD-binding subunit: C1J03_21670; glycolate dehydrogenase iron-sulfur subunit: C1J03_21660.
Glycolate <=> Glyoxylate. Glycolate + Acceptor <=> Glyoxylate + Reduced acceptor (R00476, EC 1.1.99.14). Catalysed by glycolate dehydrogenase FAD-linked subunit: C1J03_21675; glycolate dehydrogenase FAD-binding subunit: C1J03_21670; glycolate dehydrogenase iron-sulfur subunit: C1J03_21660.
Glycolate <=> Glyoxylate. Glycolate + NAD+ <=> Glyoxylate + NADH + H+ (R00717, EC 1.1.1.26). Catalysed by glyoxylate reductase: C1J03_18550.
Fumarate + Acetoacetate <=> 4-Fumarylacetoacetate. Acetoacetate + Fumarate <=> 4-Fumarylacetoacetate + H2O (R01364, EC 3.7.1.2). Catalysed by fumarylacetoacetase: fahA (C1J03_01050).
